# Biosynthesis of secondary metabolites - Diprion similis (part 1 of 2)
KEGG pathway dsm01110
Organism: Diprion similis (Eukaryotes > Animals > Insects > Hymenoptera)
The steps and any description are KEGG's general ones. This genome's genes are matched to them by orthology.
Class: Pathway map

[Heme biosynthesis, animals and fungi, glycine => heme (module M00868, complete in this genome)]
1. Glycine <=> 5-Aminolevulinate. Succinyl-CoA + Glycine <=> 5-Aminolevulinate + CoA + CO2 (R00830, EC 2.3.1.37). Catalysed by 5-aminolevulinate synthase: Alas (124409482), 124410769.
2. 5-Aminolevulinate <=> Porphobilinogen. 2 5-Aminolevulinate <=> Porphobilinogen + 2 H2O (R00036, EC 4.2.1.24). Catalysed by porphobilinogen synthase: Pbgs (124415827).
3. Porphobilinogen <=> Hydroxymethylbilane. 4 Porphobilinogen + H2O <=> Hydroxymethylbilane + 4 Ammonia (R00084, EC 2.5.1.61). Catalysed by hydroxymethylbilane synthase: l(3)02640 (124414566).
4. Hydroxymethylbilane <=> Uroporphyrinogen III. Hydroxymethylbilane <=> Uroporphyrinogen III + H2O (R03165, EC 4.2.1.75). Catalysed by uroporphyrinogen-III synthase: Uros1 (124413039).
5. Uroporphyrinogen III <=> Coproporphyrinogen III. Uroporphyrinogen III <=> Coproporphyrinogen III + 4 CO2 (R03197, EC 4.1.1.37). Catalysed by uroporphyrinogen decarboxylase: Urod (124413552).
6. Coproporphyrinogen III <=> Protoporphyrinogen IX. Coproporphyrinogen III + Oxygen <=> Protoporphyrinogen IX + 2 CO2 + 2 H2O (R03220, EC 1.3.3.3). Catalysed by coproporphyrinogen III oxidase: Coprox (124411268).
7. Protoporphyrinogen IX <=> Protoporphyrin. Protoporphyrinogen IX + 3 Oxygen <=> Protoporphyrin + 3 Hydrogen peroxide (R03222, EC 1.3.3.4). Catalysed by protoporphyrinogen/coproporphyrinogen III oxidase: Ppox (124405603).
8. Protoporphyrin <=> Heme. Protoporphyrin + Fe2+ <=> Heme + 2 H+ (R00310, EC 4.98.1.1). Catalysed by protoporphyrin/coproporphyrin ferrochelatase: FeCH (124413171).

[C5 isoprenoid biosynthesis, mevalonate pathway (module M00095, complete in this genome)]
1. Acetyl-CoA <=> Acetoacetyl-CoA. 2 Acetyl-CoA <=> CoA + Acetoacetyl-CoA (R00238, EC 2.3.1.16, 2.3.1.9). Catalysed by acetyl-CoA C-acetyltransferase: Acat2 (124411489), Acat1 (124415039); acetyl-CoA acyltransferase 2: yip2 (124410635); acetyl-CoA acyltransferase: Mtpbeta (124406803).
2. Acetoacetyl-CoA + Acetyl-CoA <=> (S)-3-Hydroxy-3-methylglutaryl-CoA. (S)-3-Hydroxy-3-methylglutaryl-CoA + CoA <=> Acetyl-CoA + H2O + Acetoacetyl-CoA (R01978, EC 2.3.3.10). Catalysed by hydroxymethylglutaryl-CoA synthase: Hmgs (124414823).
3. (S)-3-Hydroxy-3-methylglutaryl-CoA <=> (R)-Mevalonate. (R)-Mevalonate + CoA + 2 NADP+ <=> (S)-3-Hydroxy-3-methylglutaryl-CoA + 2 NADPH + 2 H+ (R02082, EC 1.1.1.34). Catalysed by hydroxymethylglutaryl-CoA reductase (NADPH): Hmgcr (124414649).
4. (R)-Mevalonate <=> (R)-5-Phosphomevalonate. ATP + (R)-Mevalonate <=> ADP + (R)-5-Phosphomevalonate (R02245, EC 2.7.1.36). Catalysed by mevalonate kinase: 124407272.
5. (R)-5-Phosphomevalonate <=> (R)-5-Diphosphomevalonate. ATP + (R)-5-Phosphomevalonate <=> ADP + (R)-5-Diphosphomevalonate (R03245, EC 2.7.4.2). Catalysed by phosphomevalonate kinase: Pmvk (124412906).
6. (R)-5-Diphosphomevalonate <=> Isopentenyl diphosphate. ATP + (R)-5-Diphosphomevalonate <=> ADP + Orthophosphate + Isopentenyl diphosphate + CO2 (R01121, EC 4.1.1.33). Catalysed by diphosphomevalonate decarboxylase: Mvd (124404379).
7. Isopentenyl diphosphate <=> Dimethylallyl diphosphate (R01123, EC 5.3.3.2). Catalysed by isopentenyl-diphosphate Delta-isomerase: Idi (124404368).

[C10-C20 isoprenoid biosynthesis, non-plant eukaryotes (module M00367, complete in this genome)]
1. Dimethylallyl diphosphate + Isopentenyl diphosphate <=> Geranyl diphosphate. Dimethylallyl diphosphate + Isopentenyl diphosphate <=> Diphosphate + Geranyl diphosphate (R01658, EC 2.5.1.1). Catalysed by farnesyl diphosphate synthase: Fpps (124411646); geranylgeranyl diphosphate synthase, type III: qm (124406837).
2. Geranyl diphosphate + Isopentenyl diphosphate <=> trans,trans-Farnesyl diphosphate. Geranyl diphosphate + Isopentenyl diphosphate <=> Diphosphate + trans,trans-Farnesyl diphosphate (R02003, EC 2.5.1.10). Catalysed by farnesyl diphosphate synthase: Fpps; geranylgeranyl diphosphate synthase, type III: qm.
3. trans,trans-Farnesyl diphosphate + Isopentenyl diphosphate <=> Geranylgeranyl diphosphate. trans,trans-Farnesyl diphosphate + Isopentenyl diphosphate <=> Diphosphate + Geranylgeranyl diphosphate (R02061, EC 2.5.1.29). Catalysed by geranylgeranyl diphosphate synthase, type III: qm.

[Photorespiration (module M00532, partly present)]
1. D-Ribulose 1,5-bisphosphate <=> 2-Phosphoglycolate + 3-Phospho-D-glycerate. Reaction R03140. No gene is listed for this step.
2. 2-Phosphoglycolate <=> Glycolate. 2-Phosphoglycolate + H2O <=> Glycolate + Orthophosphate (R01334, EC 3.1.3.18). Catalysed by phosphoglycolate phosphatase: 124412192.
3. Glycolate + Oxygen <=> Glyoxylate + Hydrogen peroxide (R00475, EC 1.1.3.15). Catalysed by (S)-2-hydroxy-acid oxidase: Hao (124406029).
4. Hydrogen peroxide <=> Oxygen. 2 Hydrogen peroxide <=> Oxygen + 2 H2O (R00009, EC 1.11.1.6). Catalysed by catalase: Cat (124416799).
5. From the product of step 3: Glyoxylate + L-Glutamate <=> 2-Oxoglutarate + Glycine. Glycine + 2-Oxoglutarate <=> Glyoxylate + L-Glutamate (R00372, EC 2.6.1.44). Catalysed by alanine-glyoxylate transaminase / (R)-3-amino-2-methylpropionate-pyruvate transaminase: 124405667; alanine-glyoxylate transaminase / serine-glyoxylate transaminase / serine-pyruvate transaminase: Agxt (124410381).
- Alternative to step 5: Glyoxylate => Glycine. L-Alanine + Glyoxylate <=> Pyruvate + Glycine (R00369, EC 2.6.1.44). Catalysed by alanine-glyoxylate transaminase / (R)-3-amino-2-methylpropionate-pyruvate transaminase: 124405667; alanine-glyoxylate transaminase / serine-glyoxylate transaminase / serine-pyruvate transaminase: Agxt.
6. Glycine <=> L-Serine. 5,10-Methylenetetrahydrofolate + Glycine + H2O <=> Tetrahydrofolate + L-Serine (R00945, EC 2.1.2.1). Catalysed by glycine hydroxymethyltransferase: Shmt (124404090).
7. L-Serine + Glyoxylate <=> Hydroxypyruvate + Glycine (R00588, EC 2.6.1.45). Catalysed by alanine-glyoxylate transaminase / serine-glyoxylate transaminase / serine-pyruvate transaminase: Agxt.
8. Hydroxypyruvate <=> D-Glycerate. D-Glycerate + NAD+ <=> Hydroxypyruvate + NADH + H+ (R01388, EC 1.1.1.81). Catalysed by glyoxylate/hydroxypyruvate reductase: 124416386. Alternatively: D-Glycerate + NADP+ <=> Hydroxypyruvate + NADPH + H+ (R01392, EC 1.1.1.79, 1.1.1.81). Catalysed by glyoxylate/hydroxypyruvate reductase: 124416386.
9. D-Glycerate <=> 3-Phospho-D-glycerate. Reaction R01514. No gene is listed for this step.
10. From the product of step 7: Glycine <=> Ammonia. Glycine + Tetrahydrofolate + NAD+ <=> 5,10-Methylenetetrahydrofolate + Ammonia + CO2 + NADH + H+ (R01221, EC 1.4.1.27). Catalysed by glycine cleavage system P protein (glycine dehydrogenase): 124409293; dihydrolipoyl dehydrogenase: 124410043; glycine cleavage system T protein (aminomethyltransferase): 124412346; glycine cleavage system H protein: ppl (124404442).

[Glyoxylate cycle (module M00012, partly present)]
1. Acetyl-CoA + Oxaloacetate <=> Citrate. Citrate + CoA <=> Acetyl-CoA + H2O + Oxaloacetate (R00351, EC 2.3.3.1). Catalysed by citrate synthase: 124406524, kdn (124409844).
2. Citrate <=> cis-Aconitate. Citrate <=> cis-Aconitate + H2O (R01325, EC 4.2.1.3). Catalysed by aconitate hydratase: mAcon1 (124406120), 124412842.
3. cis-Aconitate <=> Isocitrate. Isocitrate <=> cis-Aconitate + H2O (R01900, EC 4.2.1.3). Catalysed by aconitate hydratase: mAcon1, 124412842.
4. Isocitrate <=> Glyoxylate. Reaction R00479. No gene is listed for this step.
5. Acetyl-CoA + Glyoxylate => (S)-Malate. Reaction R00472 or R00473 then R10612. No gene is listed for this step.
6. (S)-Malate <=> Oxaloacetate. (S)-Malate + NAD+ <=> Oxaloacetate + NADH + H+ (R00342, EC 1.1.1.37). Catalysed by malate dehydrogenase: Mdh1 (124407451); malate dehydrogenase: 124405955, Mdh2 (124407773).

[Further reactions]
- Isofucosterol <=> beta-Sitosterol. Isofucosterol + NADPH + H+ <=> beta-Sitosterol + NADP+ (R07488, EC 1.3.1.-). Catalysed by Delta24-sterol reductase: 124410875.
- 24-Methylenecholesterol <=> Campesterol. 24-Methylenecholesterol + NADPH + H+ <=> Campesterol + NADP+ (R07493, EC 1.3.1.-). Catalysed by Delta24-sterol reductase: 124410875.
- OPC8-CoA <=> trans-2-Enoyl-OPC8-CoA. OPC8-CoA + FAD <=> trans-2-Enoyl-OPC8-CoA + FADH2 (R07888, EC 1.3.3.6). Catalysed by acyl-CoA oxidase: ACOX1 (124409090), Acox3 (124410552).
- OPC6-CoA <=> trans-2-Enoyl-OPC6-CoA. OPC6-CoA + FAD <=> trans-2-Enoyl-OPC6-CoA + FADH2 (R07892, EC 1.3.3.6). Catalysed by acyl-CoA oxidase: ACOX1, Acox3.
- OPC4-CoA <=> trans-2-Enoyl-OPC4-CoA. OPC4-CoA + FAD <=> trans-2-Enoyl-OPC4-CoA + FADH2 (R07896, EC 1.3.3.6). Catalysed by acyl-CoA oxidase: ACOX1, Acox3.
- 4-Coumarate <=> p-Coumaroyl-CoA. ATP + 4-Coumarate + CoA <=> AMP + Diphosphate + p-Coumaroyl-CoA (R01616, EC 6.2.1.12). Catalysed by 4-coumarate--CoA ligase: 124404473, 124405148, 124413438, 124415857.
- 3-Methyl-2-oxobutanoic acid <=> L-Valine. L-Valine + 2-Oxoglutarate <=> 3-Methyl-2-oxobutanoic acid + L-Glutamate (R01214, EC 2.6.1.42). Catalysed by branched-chain amino acid aminotransferase: Bcat (124412668).
- (S)-3-Methyl-2-oxopentanoic acid <=> L-Isoleucine. L-Isoleucine + 2-Oxoglutarate <=> (S)-3-Methyl-2-oxopentanoic acid + L-Glutamate (R02199, EC 2.6.1.42). Catalysed by branched-chain amino acid aminotransferase: Bcat.
- L-Glutamate <=> L-Glutamyl-tRNA(Glu). tRNA(Glu) + L-Glutamate + ATP <=> L-Glutamyl-tRNA(Glu) + Diphosphate + AMP (R05578, EC 6.1.1.17). Catalysed by glutamyl-tRNA synthetase: GluRS-m (124411043); bifunctional glutamyl/prolyl-tRNA synthetase: GluProRS (124408219).
- Riboflavin <=> FMN. ATP + Riboflavin <=> ADP + FMN (R00549, EC 2.7.1.26). Catalysed by riboflavin kinase: 124405600, 124416085.
- FMN <=> FAD. ATP + FMN <=> Diphosphate + FAD (R00161, EC 2.7.7.2). Catalysed by FAD synthetase: 124406486, 124408159.
- 4-Hydroxybenzoate + all-trans-Polyprenyl diphosphate <=> 4-Hydroxy-3-polyprenylbenzoate. all-trans-Polyprenyl diphosphate + 4-Hydroxybenzoate <=> 4-Hydroxy-3-polyprenylbenzoate + Diphosphate (R05000, EC 2.5.1.39). Catalysed by 4-hydroxybenzoate polyprenyltransferase: Coq2 (124412178).
- 2-Methoxy-6-all-trans-polyprenyl-1,4-benzoquinol <=> 5-Methoxy-2-methyl-3-(all-trans-polyprenyl)benzene-1,4-diol. S-Adenosyl-L-methionine + 2-Methoxy-6-all-trans-polyprenyl-1,4-benzoquinol <=> S-Adenosyl-L-homocysteine + 5-Methoxy-2-methyl-3-(all-trans-polyprenyl)benzene-1,4-diol (R09737, EC 2.1.1.201). Catalysed by 2-methoxy-6-polyprenyl-1,4-benzoquinol methylase: Coq5 (124407105).
- 5-Methoxy-2-methyl-3-(all-trans-polyprenyl)benzene-1,4-diol <=> 3-Demethylubiquinol. 5-Methoxy-2-methyl-3-(all-trans-polyprenyl)benzene-1,4-diol + Reduced acceptor + Oxygen <=> 3-Demethylubiquinol + Acceptor + H2O (R12067, EC 1.14.99.60). Catalysed by 3-demethoxyubiquinol 3-hydroxylase: Coq7 (124415028).
- D-Fructose 6-phosphate <=> D-Mannose 6-phosphate. D-Mannose 6-phosphate <=> D-Fructose 6-phosphate (R00772, EC 5.3.1.8). Catalysed by mannose-6-phosphate isomerase: Mpi (124411539).
- D-Mannose 6-phosphate <=> D-Mannose 1-phosphate (R01818, EC 5.4.2.8). Catalysed by phosphomannomutase: Pmm2 (124410449).
- D-Mannose 1-phosphate <=> GDP-mannose. GTP + D-Mannose 1-phosphate <=> Diphosphate + GDP-mannose (R00885, EC 2.7.7.13). Catalysed by mannose-1-phosphate guanylyltransferase: Gmppa (124407385), Gmppb (124408448).
- L-Methionine <=> S-Adenosyl-L-methionine. Orthophosphate + Diphosphate + S-Adenosyl-L-methionine <=> ATP + L-Methionine + H2O (R00177, EC 2.5.1.6). Catalysed by S-adenosylmethionine synthetase: Sam-S (124407068).
- L-Tryptophan <=> Tryptamine. L-Tryptophan <=> Tryptamine + CO2 (R00685, EC 4.1.1.105, 4.1.1.28). Catalysed by aromatic-L-amino-acid/L-tryptophan decarboxylase: Ddc (124405622), 124405716.
- Amylose <=> Starch (R02110, EC 2.4.1.18). Catalysed by 1,4-alpha-glucan branching enzyme: AGBE (124411245).
- Ammonia <=> L-Glutamine. ATP + L-Glutamate + Ammonia <=> ADP + Orthophosphate + L-Glutamine (R00253, EC 6.3.1.2). Catalysed by glutamine synthetase: Gs2 (124414134).
- L-Glutamine <=> Carbamoyl phosphate. 2 ATP + L-Glutamine + HCO3- + H2O <=> 2 ADP + Orthophosphate + L-Glutamate + Carbamoyl phosphate (R00575, EC 6.3.5.5). Catalysed by carbamoyl-phosphate synthase / aspartate carbamoyltransferase / dihydroorotase: rudimentary (124405839).
- L-Aspartate <=> beta-Alanine. L-Aspartate <=> beta-Alanine + CO2 (R00489, EC 4.1.1.11, 4.1.1.15). Catalysed by glutamate decarboxylase: Gad1 (124409330); sulfinoalanine decarboxylase / aspartate 1-decarboxylase: black (124406662), 124413309, 124413756.
- Phenylpyruvate <=> L-Phenylalanine. L-Phenylalanine + 2-Oxoglutarate <=> Phenylpyruvate + L-Glutamate (R00694, EC 2.6.1.1, 2.6.1.5). Catalysed by tyrosine aminotransferase: Tat (124406091); aspartate aminotransferase, cytoplasmic: Got1 (124409662); aspartate aminotransferase, mitochondrial: Got2 (124404857), 124411227, 124411228.
- 24-Methylenecholesterol <=> 24-epi-Campesterol. 24-Methylenecholesterol + NADPH + H+ <=> 24-epi-Campesterol + NADP+ (R11096, EC 1.3.1.-). Catalysed by Delta24-sterol reductase: 124410875.
- trans,trans-Farnesyl diphosphate <=> ditrans,polycis-Polyprenyl diphosphate. trans,trans-Farnesyl diphosphate + n Isopentenyl diphosphate <=> ditrans,polycis-Polyprenyl diphosphate + n Diphosphate (R05556, EC 2.5.1.87). Catalysed by ditrans,polycis-polyprenyl diphosphate synthase: Dhdds (124414760).
- trans,trans-Farnesyl diphosphate <=> all-trans-Decaprenyl diphosphate. trans,trans-Farnesyl diphosphate + 7 Isopentenyl diphosphate <=> all-trans-Decaprenyl diphosphate + 7 Diphosphate (R09249, EC 2.5.1.91). Catalysed by decaprenyl-diphosphate synthase subunit 1: qless (124416473); decaprenyl-diphosphate synthase subunit 2: Pdss2 (124410887).
- trans,trans-Farnesyl diphosphate <=> S-Farnesyl protein. trans,trans-Farnesyl diphosphate + Protein-cysteine <=> S-Farnesyl protein + Diphosphate (R09844, EC 2.5.1.58). Catalysed by protein farnesyltransferase subunit beta: Fntb (124406898); protein farnesyltransferase/geranylgeranyltransferase type-1 subunit alpha: Fnta (124413366).
- S-Farnesyl protein <=> Protein C-terminal S-farnesyl-L-cysteine. S-Farnesyl protein + H2O <=> Protein C-terminal S-farnesyl-L-cysteine + Peptide (R09845, EC 3.4.24.84, 3.4.22.-). Catalysed by intramembrane prenyl-peptidase: Sras (124408353).
- Protein C-terminal S-farnesyl-L-cysteine <=> Protein C-terminal S-farnesyl-L-cysteine methyl ester. S-Adenosyl-L-methionine + Protein C-terminal S-farnesyl-L-cysteine <=> S-Adenosyl-L-homocysteine + Protein C-terminal S-farnesyl-L-cysteine methyl ester (R04496, EC 2.1.1.100). Catalysed by protein-S-isoprenylcysteine O-methyltransferase: ste14 (124408687).
- Farnesylcysteine <=> 2-trans,6-trans-Farnesal. Farnesylcysteine + Oxygen + H2O <=> 2-trans,6-trans-Farnesal + L-Cysteine + Hydrogen peroxide (R09562, EC 1.8.3.5, 1.8.3.6). Catalysed by prenylcysteine oxidase / farnesylcysteine lyase: 124410089.
- Zymosterol <=> 5alpha-Cholest-8-en-3beta-ol. Zymosterol + NADPH + H+ <=> 5alpha-Cholest-8-en-3beta-ol + NADP+ (R07498, EC 1.3.1.72). Catalysed by Delta24-sterol reductase: 124410875.
- Acyl-carrier protein + Malonyl-CoA <=> Malonyl-[acyl-carrier protein]. Malonyl-CoA + Acyl-carrier protein <=> CoA + Malonyl-[acyl-carrier protein] (R01626, EC 2.3.1.39). Catalysed by [acyl-carrier-protein] S-malonyltransferase: beg (124414093).
- Acetyl-CoA + Oxaloacetate <=> Citrate. ATP + Citrate + CoA <=> ADP + Orthophosphate + Acetyl-CoA + Oxaloacetate (R00352, EC 2.3.3.8). Catalysed by ATP citrate (pro-S)-lyase: ATPCL (124408433).
- Acetyl-CoA <=> Malonyl-CoA. ATP + Acetyl-CoA + HCO3- <=> ADP + Orthophosphate + Malonyl-CoA (R00742, EC 6.4.1.2). Catalysed by acetyl-CoA carboxylase / biotin carboxylase 1: ACC (124410021).
- Acetaldehyde <=> Acetate. Acetaldehyde + NAD+ + H2O <=> Acetate + NADH + H+ (R00710, EC 1.2.1.3). Catalysed by aldehyde dehydrogenase (NAD+): 124406602, 124407418.
- Acetate <=> Acetyl-CoA. ATP + Acetate + CoA <=> AMP + Diphosphate + Acetyl-CoA (R00235, EC 6.2.1.1). Catalysed by acetyl-CoA synthetase: AcCoAS (124404820).
- Propanoyl-CoA + Acetyl-CoA <=> 2-Methylacetoacetyl-CoA. Propanoyl-CoA + Acetyl-CoA <=> CoA + 2-Methylacetoacetyl-CoA (R00927, EC 2.3.1.16). Catalysed by acetyl-CoA acyltransferase 2: yip2; acetyl-CoA acyltransferase: Mtpbeta.
- trans-Cinnamate <=> Cinnamoyl-CoA. ATP + trans-Cinnamate + CoA <=> AMP + Diphosphate + Cinnamoyl-CoA (R02255, EC 6.2.1.12). Catalysed by 4-coumarate--CoA ligase: 124404473, 124405148, 124413438, 124415857.
- Acetaldehyde <=> Acetate. Acetaldehyde + NADP+ + H2O <=> Acetate + NADPH + H+ (R00711, EC 1.2.1.5). Catalysed by aldehyde dehydrogenase (NAD(P)+): Aldh-III (124411021).
- Very-long-chain acyl-CoA + Malonyl-CoA <=> Very-long-chain 3-oxoacyl-CoA. Very-long-chain acyl-CoA + Malonyl-CoA <=> Very-long-chain 3-oxoacyl-CoA + CO2 + CoA (R10825, EC 2.3.1.199). Catalysed by elongation of very long chain fatty acids protein 6: Baldspot (124412143); elongation of very long chain fatty acids protein 4: 124408908, 124412531; elongation of very long chain fatty acids protein 7: 124408599, 124408903, 124408904, 124410030, 124413807.
- Malonyl-CoA <=> Dodecanoyl-[acyl-carrier protein]. Malonyl-CoA + Acetyl-CoA <=> Dodecanoyl-[acyl-carrier protein] (R11671). Catalysed by [acyl-carrier-protein] S-malonyltransferase: beg.
- 4-Hydroxybenzoate + all-trans-Nonaprenyl diphosphate <=> 3-Nonaprenyl-4-hydroxybenzoate. all-trans-Nonaprenyl diphosphate + 4-Hydroxybenzoate <=> Diphosphate + 3-Nonaprenyl-4-hydroxybenzoate (R07273, EC 2.5.1.39). Catalysed by 4-hydroxybenzoate polyprenyltransferase: Coq2.
- L-Aspartate <=> Oxaloacetate. L-Aspartate + 2-Oxoglutarate <=> Oxaloacetate + L-Glutamate (R00355, EC 2.6.1.1). Catalysed by aspartate aminotransferase, cytoplasmic: Got1; aspartate aminotransferase, mitochondrial: Got2, 124411227, 124411228.
- Pyruvate <=> Phosphoenolpyruvate. ATP + Pyruvate <=> ADP + Phosphoenolpyruvate (R00200, EC 2.7.1.40). Catalysed by pyruvate kinase: 124405615, 124409129.
- Pyruvate <=> Acetyl-CoA. Pyruvate + CoA + NAD+ <=> Acetyl-CoA + CO2 + NADH + H+ (R00209, EC 1.2.1.104). Catalysed by pyruvate dehydrogenase E1 component subunit alpha: 124407992; pyruvate dehydrogenase E1 component subunit beta: Pdhb (124411701); dihydrolipoyl dehydrogenase: 124410043; pyruvate dehydrogenase E2 component (dihydrolipoyllysine-residue acetyltransferase): 124412427, muc (124412889).
- Oxaloacetate <=> Phosphoenolpyruvate. GTP + Oxaloacetate <=> GDP + Phosphoenolpyruvate + CO2 (R00431, EC 4.1.1.32). Catalysed by phosphoenolpyruvate carboxykinase (GTP): Pepck1 (124406595).
- Oxaloacetate <=> Phosphoenolpyruvate. ITP + Oxaloacetate <=> IDP + Phosphoenolpyruvate + CO2 (R00726, EC 4.1.1.32). Catalysed by phosphoenolpyruvate carboxykinase (GTP): Pepck1.
- Caffeate <=> Caffeoyl-CoA. ATP + Caffeate + CoA <=> AMP + Diphosphate + Caffeoyl-CoA (R01943, EC 6.2.1.12). Catalysed by 4-coumarate--CoA ligase: 124404473, 124405148, 124413438, 124415857.
- Ferulate <=> Feruloyl-CoA. ATP + Ferulate + CoA <=> AMP + Diphosphate + Feruloyl-CoA (R02194, EC 6.2.1.12). Catalysed by 4-coumarate--CoA ligase: 124404473, 124405148, 124413438, 124415857.
- Sinapyl alcohol <=> Syringyl lignin (R03919, EC 1.11.1.7). Catalysed by peroxidase: 124410037; peroxiredoxin 6: Prx6a (124405697).
- Sinapate <=> Sinapoyl-CoA. ATP + Sinapate + CoA <=> AMP + Diphosphate + Sinapoyl-CoA (R02221, EC 6.2.1.12). Catalysed by 4-coumarate--CoA ligase: 124404473, 124405148, 124413438, 124415857.
- 5-Hydroxyferulic acid <=> 5-Hydroxyferuloyl-CoA. 5-Hydroxyferulic acid + CoA + ATP <=> 5-Hydroxyferuloyl-CoA + AMP + Diphosphate (R06583, EC 6.2.1.12). Catalysed by 4-coumarate--CoA ligase: 124404473, 124405148, 124413438, 124415857.
- 3,4-Dihydroxy-L-phenylalanine <=> Dopamine. 3,4-Dihydroxy-L-phenylalanine <=> Dopamine + CO2 (R02080, EC 4.1.1.28). Catalysed by aromatic-L-amino-acid/L-tryptophan decarboxylase: Ddc, 124405716.
- Dopamine <=> 3,4-Dihydroxyphenylacetaldehyde. Dopamine + H2O + Oxygen <=> 3,4-Dihydroxyphenylacetaldehyde + Ammonia + Hydrogen peroxide (R04300, EC 1.4.3.4). Catalysed by monoamine oxidase: 124404785.
- L-Tyrosine <=> 3-(4-Hydroxyphenyl)pyruvate. L-Tyrosine + 2-Oxoglutarate <=> 3-(4-Hydroxyphenyl)pyruvate + L-Glutamate (R00734, EC 2.6.1.1, 2.6.1.5). Catalysed by tyrosine aminotransferase: Tat; aspartate aminotransferase, cytoplasmic: Got1; aspartate aminotransferase, mitochondrial: Got2, 124411227, 124411228.
- L-Tyrosine <=> Tyramine. L-Tyrosine <=> Tyramine + CO2 (R00736, EC 4.1.1.28). Catalysed by aromatic-L-amino-acid/L-tryptophan decarboxylase: Ddc, 124405716.
- L-Tyrosine <=> 3,4-Dihydroxy-L-phenylalanine. L-Tyrosine + Tetrahydrobiopterin + Oxygen <=> 3,4-Dihydroxy-L-phenylalanine + 4a-Hydroxytetrahydrobiopterin (R07212, EC 1.14.16.2). Catalysed by tyrosine 3-monooxygenase: ple (124405093).
- Coniferyl alcohol <=> Guaiacyl lignin (R02596, EC 1.11.1.7). Catalysed by peroxidase: 124410037; peroxiredoxin 6: Prx6a.
- 4-Coumaryl alcohol <=> p-Hydroxyphenyl lignin (R04007, EC 1.11.1.7). Catalysed by peroxidase: 124410037; peroxiredoxin 6: Prx6a.
- Dimethylallyl diphosphate <=> tRNA containing 6-isopentenyladenosine. Dimethylallyl diphosphate + tRNA adenine <=> Diphosphate + tRNA containing 6-isopentenyladenosine (R01122, EC 2.5.1.75). Catalysed by tRNA dimethylallyltransferase: 124405585.
- Menaquinone <=> 2,3-Epoxymenaquinone. 2,3-Epoxymenaquinone + Dithiothreitol <=> Menaquinone + Oxidized dithiothreitol + H2O (R09992, EC 1.17.4.4). Catalysed by vitamin-K-epoxide reductase (warfarin-sensitive): Vkor (124407860).
- Phylloquinone <=> Vitamin K1 epoxide. Phylloquinone + Oxidized dithiothreitol + H2O <=> Vitamin K1 epoxide + Dithiothreitol (R03511, EC 1.17.4.4). Catalysed by vitamin-K-epoxide reductase (warfarin-sensitive): Vkor.
- L-Histidine <=> Histamine. L-Histidine <=> Histamine + CO2 (R01167, EC 4.1.1.22). Catalysed by histidine decarboxylase: Hdc (124409495).
- L-Glutamate <=> 2-Oxoglutarate. 2 L-Glutamate + NAD+ <=> L-Glutamine + 2-Oxoglutarate + NADH + H+ (R00093, EC 1.4.1.14). Catalysed by glutamate synthase (NADH): 124416509.
- 2-Oxoglutarate <=> Succinyl-CoA. 2-Oxoglutarate + CoA + NAD+ <=> Succinyl-CoA + CO2 + NADH + H+ (R08549, EC 1.2.1.105). Catalysed by 2-oxoglutarate dehydrogenase E1 component: 124405277, Nc73EF (124409640); dihydrolipoyl dehydrogenase: 124410043; 2-oxoglutarate dehydrogenase E2 component (dihydrolipoamide succinyltransferase): 124414016.
- L-Glutamate <=> L-Glutamyl 5-phosphate. ATP + L-Glutamate <=> ADP + L-Glutamyl 5-phosphate (R00239, EC 2.7.2.11). Catalysed by delta-1-pyrroline-5-carboxylate synthetase: P5CS (124412992).
- Uroporphyrinogen I <=> Coproporphyrinogen I. Uroporphyrinogen I <=> Coproporphyrinogen I + 4 CO2 (R04972, EC 4.1.1.37). Catalysed by uroporphyrinogen decarboxylase: Urod.
- Coproporphyrinogen III <=> Coproporphyrin III. Coproporphyrinogen III + 3 Oxygen <=> Coproporphyrin III + 3 Hydrogen peroxide (R04178, EC 1.3.3.15). Catalysed by protoporphyrinogen/coproporphyrinogen III oxidase: Ppox.
- Heme <=> Biliverdin. Heme + 3 [Reduced NADPH---hemoprotein reductase] + 3 Oxygen <=> Biliverdin + CO + Fe2+ + 3 [Oxidized NADPH---hemoprotein reductase] + 3 H2O (R00311, EC 1.14.14.18). Catalysed by heme oxygenase 2: Ho (124412946).
- Heme <=> Heme O. Heme + H2O + trans,trans-Farnesyl diphosphate <=> Heme O + Diphosphate (R07411, EC 2.5.1.141). Catalysed by heme o synthase: Cox10 (124408139).
- Heme O <=> Heme A. Heme O + H2O + 2 Acceptor <=> Heme A + 2 Reduced acceptor (R07412, EC 1.17.99.9). Catalysed by heme a synthase: 124412852.
- 3-Phospho-D-glycerate <=> 3-Phospho-D-glyceroyl phosphate. ATP + 3-Phospho-D-glycerate <=> ADP + 3-Phospho-D-glyceroyl phosphate (R01512, EC 2.7.2.3). Catalysed by phosphoglycerate kinase: Pgk (124410100).
- 3-Phospho-D-glycerate <=> 3-Phosphonooxypyruvate. 3-Phospho-D-glycerate + NAD+ <=> 3-Phosphonooxypyruvate + NADH + H+ (R01513, EC 1.1.1.95). Catalysed by D-3-phosphoglycerate dehydrogenase / 2-oxoglutarate reductase: 124408673.
- L-Serine <=> Pyruvate. L-Serine <=> Pyruvate + Ammonia (R00220, EC 4.3.1.19). Catalysed by threonine dehydratase: Srr (124408096).
- O-Phospho-L-serine <=> 3-Phosphonooxypyruvate. O-Phospho-L-serine + 2-Oxoglutarate <=> 3-Phosphonooxypyruvate + L-Glutamate (R04173, EC 2.6.1.52). Catalysed by phosphoserine aminotransferase: 124405629.
- L-Serine <=> L-Cysteine. L-Serine + Hydrogen sulfide <=> L-Cysteine + H2O (R00891, EC 4.2.1.22). Catalysed by cystathionine beta-synthase: Cbs (124405834).
- L-Serine <=> L-Cystathionine. L-Serine + L-Homocysteine <=> L-Cystathionine + H2O (R01290, EC 4.2.1.22). Catalysed by cystathionine beta-synthase: Cbs.
- L-Cystathionine <=> L-Cysteine. L-Cystathionine + H2O <=> L-Cysteine + Ammonia + 2-Oxobutanoate (R01001, EC 4.4.1.1). Catalysed by cystathionine gamma-lyase: Cth (124408430).
- L-Cystathionine <=> L-Homocysteine. L-Cystathionine + H2O <=> L-Homocysteine + Ammonia + Pyruvate (R01286, EC 4.4.1.13). Catalysed by kynurenine---oxoglutarate transaminase / cysteine-S-conjugate beta-lyase / glutamine---phenylpyruvate transaminase: Kyat (124407757).
- 2-Oxo-5-methylthiopentanoic acid <=> Homomethionine. 2-Oxo-5-methylthiopentanoic acid + L-Amino acid <=> Homomethionine + 2-Oxo acid (R08622, EC 2.6.1.-). Catalysed by branched-chain amino acid aminotransferase: Bcat.
- L-Homocysteine <=> L-Methionine. S-Methyl-L-methionine + L-Homocysteine <=> 2 L-Methionine (R11063, EC 2.1.1.10). Catalysed by homocysteine S-methyltransferase: 124412689.
- D-Glycerate <=> 2-Phospho-D-glycerate. D-Glycerate + ATP <=> 2-Phospho-D-glycerate + ADP (R08572, EC 2.7.1.165). Catalysed by glycerate 2-kinase: 124408266, 124413332.
- 2-Phospho-D-glycerate <=> Phosphoenolpyruvate. 2-Phospho-D-glycerate <=> Phosphoenolpyruvate + H2O (R00658, EC 4.2.1.11). Catalysed by enolase 1/2/3: 124404825, Eno (124406054).
- 2-Phospho-D-glycerate <=> 3-Phospho-D-glycerate (R01518, EC 5.4.2.11). Catalysed by 2,3-bisphosphoglycerate-dependent phosphoglycerate mutase: Pglym78 (124413028).
- Ammonia <=> L-Glutamine. L-Glutamine + H2O <=> L-Glutamate + Ammonia (R00256, EC 3.5.1.2, 6.3.5.5). Catalysed by glutaminase: GLS (124405119); carbamoyl-phosphate synthase / aspartate carbamoyltransferase / dihydroorotase: rudimentary.
- L-Proline <=> (S)-1-Pyrroline-5-carboxylate. L-Proline + NAD+ <=> (S)-1-Pyrroline-5-carboxylate + NADH + H+ (R01248, EC 1.5.1.2). Catalysed by pyrroline-5-carboxylate reductase: 124408018, 124411314.
- L-Proline <=> (S)-1-Pyrroline-5-carboxylate. L-Proline + NADP+ <=> (S)-1-Pyrroline-5-carboxylate + NADPH + H+ (R01251, EC 1.5.1.2). Catalysed by pyrroline-5-carboxylate reductase: 124408018, 124411314.
- L-Proline <=> (S)-1-Pyrroline-5-carboxylate. L-Proline + Quinone <=> (S)-1-Pyrroline-5-carboxylate + Hydroquinone (R01253, EC 1.5.5.2). Catalysed by proline dehydrogenase: slgA (124407364).
- ATP + Glycerol <=> ADP + sn-Glycerol 3-phosphate (R00847, EC 2.7.1.30). Catalysed by glycerol kinase: 124404154, Gk1 (124404792), Gk2 (124411492), 124414536.
- ATP + 1-Acylglycerol <=> ADP + 1-Acyl-sn-glycerol 3-phosphate (R02757, EC 2.7.1.94). Catalysed by acylglycerol kinase: Mulk (124406424).
- Links 1-Acylglycerol and Glycerol. 1-Acylglycerol + H2O <=> Glycerol + Fatty acid (R01351, EC 3.1.1.23). Catalysed by abhydrolase domain-containing protein 16A: 124404124.
- Links Glycerol and D-Glyceraldehyde. Glycerol + NAD+ <=> D-Glyceraldehyde + NADH + H+ (R01036, EC 1.1.1.21). Catalysed by aldehyde reductase: 124413413, 124413414, 124413415, 124413416.
- Links D-Glyceraldehyde and D-Glycerate. D-Glyceraldehyde + NAD+ + H2O <=> D-Glycerate + NADH + H+ (R01752, EC 1.2.1.3). Catalysed by aldehyde dehydrogenase (NAD+): 124406602, 124407418.
- Links Triacylglycerol and 1,2-Diacyl-sn-glycerol. Triacylglycerol + H2O <=> 1,2-Diacyl-sn-glycerol + Fatty acid (R02250, EC 3.1.1.3). Catalysed by pancreatic triacylglycerol lipase: 124409351.
- 1,2-Diacyl-sn-glycerol <=> Phosphatidate. Phosphatidate + H2O <=> 1,2-Diacyl-sn-glycerol + Orthophosphate (R02239, EC 3.1.3.4). Catalysed by phospholipid phosphatase: wun (124410438); phosphatidate phosphatase LPIN: Lpin (124406036); diacylglycerol diphosphate phosphatase / phosphatidate phosphatase: 124413288.
- Phosphatidylserine <=> Phosphatidylethanolamine. Phosphatidylserine <=> Phosphatidylethanolamine + CO2 (R02055, EC 4.1.1.65). Catalysed by phosphatidylserine decarboxylase: Pisd (124409221).
- Phosphatidylethanolamine <=> Phosphatidate. Phosphatidylethanolamine + H2O <=> Ethanolamine + Phosphatidate (R02051, EC 3.1.4.4). Catalysed by phospholipase D1/2: Pld (124409046); phospholipase D3/4: 124408443, 124409073.
- Phosphatidate <=> CDP-diacylglycerol. CTP + Phosphatidate <=> Diphosphate + CDP-diacylglycerol (R01799, EC 2.7.7.41). Catalysed by phosphatidate cytidylyltransferase: Cds (124412612).
- Phosphatidylcholine <=> Phosphatidate. Phosphatidylcholine + H2O <=> Phosphatidate + Choline (R01310, EC 3.1.4.4). Catalysed by phospholipase D1/2: Pld; phospholipase D3/4: 124408443, 124409073.
- Phosphatidate <=> 1-Acyl-sn-glycerol 3-phosphate. Phosphatidate + CoA <=> 1-Acyl-sn-glycerol 3-phosphate + Acyl-CoA (R02241, EC 2.3.1.51). Catalysed by lysophosphatidate acyltransferase: 124407191, Agpat1 (124407533); lysocardiolipin and lysophospholipid acyltransferase: 124409804; lysophospholipid acyltransferase 1/2: oys (124407887); lysophosphatidic acid acyltransferase / lysophosphatidylinositol acyltransferase: 124414427.
- 1,2-Diacyl-sn-glycerol <=> Phosphatidate. ATP + 1,2-Diacyl-sn-glycerol <=> ADP + Phosphatidate (R02240, EC 2.7.1.107). Catalysed by diacylglycerol kinase (ATP): Dgk (124405147), 124405227, Dgkepsilon (124411844), rdgA (124412410).
- Links Triacylglycerol and 1,2-Diacyl-sn-glycerol. Triacylglycerol + CoA <=> 1,2-Diacyl-sn-glycerol + Acyl-CoA (R02251, EC 2.3.1.20). Catalysed by diacylglycerol O-acyltransferase 1: mdy (124406004).
- Phosphatidylcholine <=> (9Z,12Z,15Z)-Octadecatrienoic acid. Phosphatidylcholine + H2O <=> 1-Acyl-sn-glycero-3-phosphocholine + (9Z,12Z,15Z)-Octadecatrienoic acid (R07859, EC 3.1.1.4). Catalysed by secretory phospholipase A2: 124406835, 124408117, GXIVsPLA2 (124415847), 124416432; calcium-independent phospholipase A2: 124411691, iPLA2-VIA (124411692).
